Cardiolipin Biosynthesis CL(18:4(6Z,9Z,12Z,15Z)/18:1(9Z)/18:0/18:0) (SMP0219675)

Organism: Homo sapiens
Category: Metabolite Pathway / Metabolic

Description:
Cardiolipin (CL) is an important component of the inner mitochondrial membrane where it constitutes about 20% of the total lipid composition. It is essential for the optimal function of numerous enzymes that are involved in mitochondrial energy metabolism (Wikipedia). Cardiolipin biosynthesis occurs mainly in the mitochondria, but there also exists an alternative synthesis route for CDP-diacylglycerol that takes place in the endoplasmic reticulum. This second route may supplement this pathway. All membrane-localized enzymes are coloured dark green in the image. First, dihydroxyacetone phosphate (or glycerone phosphate) from glycolysis is used by the cytosolic enzyme glycerol-3-phosphate dehydrogenase [NAD(+)] to synthesize sn-glycerol 3-phosphate. Second, the mitochondrial outer membrane enzyme glycerol-3-phosphate acyltransferase esterifies an acyl-group to the sn-1 position of sn-glycerol 3-phosphate to form 1-acyl-sn-glycerol 3-phosphate (lysophosphatidic acid or LPA). Third, the enzyme 1-acyl-sn-glycerol-3-phosphate acyltransferase converts LPA into phosphatidic acid (PA or 1,2-diacyl-sn-glycerol 3-phosphate) by esterifying an acyl-group to the sn-2 position of the glycerol backbone. PA is then transferred to the inner mitochondrial membrane to continue cardiolipin synthesis. Fourth, magnesium-dependent phosphatidate cytidylyltransferase catalyzes the conversion of PA into CDP-diacylglycerol. Fifth, CDP-diacylglycerol--glycerol-3-phosphate 3-phosphatidyltransferase synthesizes phosphatidylglycerophosphate (PGP). Sixth, phosphatidylglycerophosphatase and protein-tyrosine phosphatase dephosphorylates PGP to form phosphatidylglycerol (PG). Last, cardiolipin synthase catalyzes the synthesis of cardiolipin by transferring a phosphatidyl group from a second CDP-diacylglycerol to PG. It requires a divalent metal cation cofactor.

Proteins:
Glycerol-3-phosphate dehydrogenase [NAD(+)], cytoplasmic (GPD1, P21695); 1-Acyl-sn-glycerol-3-phosphate acyltransferase epsilon (AGPAT5, Q9NUQ2); Phosphatidate cytidylyltransferase 2 (CDS2, O95674); CDP-diacylglycerol--glycerol-3-phosphate 3-phosphatidyltransferase, mitochondrial (PGS1, Q32NB8); Phosphatidylglycerophosphatase and protein-tyrosine phosphatase 1 (PTPMT1, Q8WUK0); Cardiolipin synthase (CRLS1, Q9UJA2); Glycerol-3-phosphate acyltransferase

Genes in the diagram:
GPAM

Metabolites:
CDP-DG(18:0/18:0); Coenzyme A; Cytidine monophosphate; Cytidine triphosphate; Dihydroxyacetone phosphate; Glycerol 3-phosphate; Hydrogen Ion; LysoPA(18:4(6Z,9Z,12Z,15Z)/0:0); NAD; NADH; Oleoyl-CoA; PA(18:4(6Z,9Z,12Z,15Z)/18:1(9Z)); PG(16:0/16:0); Phosphate; Pyrophosphate; Stearidonoyl-CoA; Water

Reactions among these elements:
1. Dihydroxyacetone phosphate + NADH => Glycerol 3-phosphate + NAD; catalyst: Glycerol-3-phosphate dehydrogenase [NAD(+)], cytoplasmic (GPD1)
2. Stearidonoyl-CoA + Glycerol 3-phosphate => Coenzyme A + LysoPA(18:4(6Z,9Z,12Z,15Z)/0:0); catalyst: Glycerol-3-phosphate acyltransferase (GPAM)

References:
PMID 16678169, PMID 21173190, PMID 22409430, PMID 16460752, PMID 24549054, PMID 7772607, PMID 14702039, PMID 17974005